AGORA2 Actinobacillus pleuropneumoniae S8: Pyrimidine catabolism
Organism: Actinobacillus pleuropneumoniae S8
13 reactions and 12 genes.

1. ATP:2-deoxy-5-hydroxymethylcytidine-5-diphosphate phosphotransferase
   2-Deoxy-5-hydroxymethylcytidine-5-diphosphate + ATP <-> 2-Deoxy-5-hydroxymethylcytidine-5-triphosphate + ADP  (cytosol)
   Genes: ndk

2. Cytosine Deaminase, EC 3.5.4.1
   cytosine + Water + proton -> Ammonium + uracil  (cytosol)
   Genes: B838_RS0103790

3. Pyrimidine-Nucleoside Phosphorylase (Uracil), EC 2.4.2.2, 2.4.2.3
   hydrogenphosphate + Uridine <-> alpha-D-Ribose 1-phosphate + uracil  (cytosol)
   Genes: B838_RS0110945 or udp

4. dCTP aminohydrolase (dUMP-forming)
   dCTP + 2 Water -> dUMP + Ammonium + Diphosphate  (cytosol)
   Genes: cdd or B838_RS0109505

5. 5-Nucleotidase (dUMP), EC 3.1.3.5, 3.1.3.89
   dUMP + Water -> Deoxyuridine + hydrogenphosphate  (cytosol)
   Genes: (B838_RS0100775 or B838_RS0110425) or B838_RS0101525

6. DUTP Diphosphatase, EC 3.6.1.-, 3.6.1.23, 3.6.1.9
   dUTP + Water -> dUMP + proton + Diphosphate  (cytosol)
   Genes: B838_RS0101720 or dut

7. 5-Methylcytosine aminohydrolase, EC 3.5.4.1
   5-Methylcytosine + Water + proton -> Ammonium + Thymine  (cytosol)
   Genes: B838_RS0103790

8. 5-Nucleotidase (UMP), EC 3.1.3.5
   Water + UMP -> hydrogenphosphate + Uridine  (cytosol)
   Genes: B838_RS0100775 or B838_RS0110425

9. 5-Nucleotidase (dCMP), EC 3.1.3.5, 3.1.3.89
   dCMP + Water -> Deoxycytidine + hydrogenphosphate  (cytosol)
   Genes: B838_RS0100775 or B838_RS0110425

10. Deoxycytidine Deaminase, EC 3.5.4.5
   Deoxycytidine + Water + proton -> Deoxyuridine + Ammonium  (cytosol)
   Genes: (cdd or B838_RS0109505) or B838_RS0100105

11. 5-Nucleotidase (CMP), EC 3.1.3.5, 3.1.3.91
   CMP + Water -> Cytidine + hydrogenphosphate  (cytosol)
   Genes: B838_RS0110425 or B838_RS0100775

12. Cytidine Deaminase, EC 3.5.4.5
   Cytidine + Water + proton -> Ammonium + Uridine  (cytosol)
   Genes: (B838_RS0109505 or cdd) or B838_RS0100105

13. 5-Nucleotidase (dTMP), EC 3.1.3.35, 3.1.3.5, 3.1.3.89
   dTMP + Water -> hydrogenphosphate + Thymidine  (cytosol)
   Genes: B838_RS0100775 or B838_RS0110425

Genes: ndk, B838_RS0103790, B838_RS0109505, cdd, B838_RS0100105, B838_RS0101720, dut, B838_RS0100775, B838_RS0110425, B838_RS0101525, B838_RS0110945, udp